NAD Metabolism in an organism or community that the file does not name
Subsystem of GCF_001422545 (apachecolab/GEM-Generation-Pipeline), a genome-scale metabolic model of an organism or community that the file does not name. It holds 5 reactions and 3 genes.
The model file names no subsystems; reactions are grouped by the subsystem or pathway that their identifiers have in BiGG, VMH, KEGG or MetaCyc, so a group may be only a fragment of its pathway.

- ATP + Deamino-NAD+ + L-Glutamine + H2O => AMP + L-Glutamate + H+ + NAD+ + Diphosphate in the cytosol. Nicotinate-mononucleotide adenylyltransferase (EC 6.3.5.1), encoded by WP_056850979.1.
- H2O + NMN => Phosphate + N Ribosylnicotinamide in the cytosol. Nicotinamide ribonucleotide phosphohydrolase (EC 3.1.3.-, 3.1.3.5), encoded by WP_056848607.1.
- Phosphate + N Ribosylnicotinamide <=> H+ + Nicotinamide + Alpha-D-Ribose 1-phosphate in the cytosol. Purine nucleoside phosphorylase (EC 2.4.2.1), encoded by WP_056848582.1.
- H+ + Nicotinate + Alpha-D-Ribose 1-phosphate => Nicotinate D-ribonucleoside + Phosphate in the cytosol. Nucleotide phosphatase (EC 2.4.2.1), encoded by WP_056848582.1.
- H2O + Nicotinate D-ribonucleotide => Nicotinate D-ribonucleoside + Phosphate in the cytosol. 5'-nucleotidase (EC 3.1.3.-, 3.1.3.5), encoded by WP_056848607.1.

Genes: WP_056850979.1, WP_056848607.1, WP_056848582.1